Glycerophospholipid metabolism in Ruminiclostridium nov ERR1022440
Subsystem of AGORA2 Ruminiclostridium nov ERR1022440, a genome-scale metabolic model of Ruminiclostridium nov ERR1022440, version 2.01. It holds 145 reactions and 11 genes.

1. S-adenosylhomocysteine nucleosidase, EC 3.2.2.9
   S-Adenosyl-L-homocysteine + Water → Adenine + S-Ribosyl-L-homocysteine  (cytosol)

2. 14-methyl-hexa-decanoyl-ACP[acyl-carrier-protein] transferase, EC 2.3.1.180
   14-methyl-hexa-decanoyl-ACP + Coenzyme A ⇌ acyl carrier protein + fa12coa,Anteiso-C17:0 CoA Anteisoheptadecanoyl-CoA  (cytosol)
   Genes: ERR1022440.contigs.RAST.CDS.2802

3. 2-methylbutanoyl-CoA[acyl-carrier-protein] transferase, EC 2.3.1.180
   2-methylbutanoyl-CoA(4-) + acyl carrier protein ⇌ 2-methylbutanoyl-ACP,2-methylbutyryl-ACP + Coenzyme A  (cytosol)
   Genes: ERR1022440.contigs.RAST.CDS.2802

4. 12-methyl-tetra-decanoyl-ACP[acyl-carrier-protein] transferase, EC 2.3.1.180
   12-methyl-tetra-decanoyl-ACP + Coenzyme A ⇌ acyl carrier protein + fa4coa,Anteiso-C15:0 CoA Anteisopentadecanoyl-CoA  (cytosol)
   Genes: ERR1022440.contigs.RAST.CDS.2802

5. 2-methylpropionyl-CoA[acyl-carrier-protein] transferase, EC 2.3.1.180
   acyl carrier protein + isobutyryl-CoA(4-) ⇌ 2-methylpropionyl-ACP,isobutyryl-ACP + Coenzyme A  (cytosol)
   Genes: ERR1022440.contigs.RAST.CDS.2802

6. 14-methyl-pentadecanoyl-ACP[acyl-carrier-protein] transferase, EC 2.3.1.180
   14-methyl-pentadecanoyl-ACP + Coenzyme A ⇌ acyl carrier protein + fa6coa,Iso-C16:0 CoA Isohexadecanoyl-CoA  (cytosol)
   Genes: ERR1022440.contigs.RAST.CDS.2802

7. 15-methyl-hexa-decanoyl-ACP[acyl-carrier-protein] transferase, EC 2.3.1.180
   15-methyl-hexa-decanoyl-ACP + Coenzyme A ⇌ acyl carrier protein + fa11coa, Iso-C17:0 CoA Isoheptadecanoyl-CoA  (cytosol)
   Genes: ERR1022440.contigs.RAST.CDS.2802

8. 13-methyl-tetra-decanoyl-ACP[acyl-carrier-protein] transferase, EC 2.3.1.180
   13-methyl-tetra-decanoyl-ACP + Coenzyme A ⇌ acyl carrier protein + fa3coa,Iso-C15:0 CoA Isopentadecanoyl-CoA  (cytosol)
   Genes: ERR1022440.contigs.RAST.CDS.2802

9. 12-methyl-tridecanoyl-ACP[acyl-carrier-protein] transferase, EC 2.3.1.180
   12-methyl-tridecanoyl-ACP + Coenzyme A ⇌ acyl carrier protein + fa1coa,Iso-C14:0 CoA Isotetradecanoyl-CoA  (cytosol)
   Genes: ERR1022440.contigs.RAST.CDS.2802

10. 3-methylbutanoyl-CoA[acyl-carrier-protein] transferase, EC 2.3.1.180
   acyl carrier protein + Isovaleryl-CoA ⇌ 3-methylbutanoyl-ACP,isovaleryl-ACP + Coenzyme A  (cytosol)
   Genes: ERR1022440.contigs.RAST.CDS.2802

11. hexadecanoyl-ACP[acyl-carrier-protein] transferase, EC 2.3.1.180
   Coenzyme A + Palmitoyl-ACP (n-C16:0ACP) ⇌ acyl carrier protein + Palmitoyl-CoA (n-C16:0CoA)  (cytosol)
   Genes: ERR1022440.contigs.RAST.CDS.2802

12. stearyl-ACP[acyl-carrier-protein] transferase, EC 2.3.1.180
   Coenzyme A + Octadecanoyl-ACP (n-C18:0ACP) ⇌ acyl carrier protein + Stearoyl-CoA (n-C18:0CoA)  (cytosol)
   Genes: ERR1022440.contigs.RAST.CDS.2802

13. tetradecanoyl-ACP[acyl-carrier-protein] transferase, EC 2.3.1.180
   Coenzyme A + Myristoyl-ACP (n-C14:0ACP) ⇌ acyl carrier protein + Tetradecanoyl-CoA (n-C14:0CoA)  (cytosol)
   Genes: ERR1022440.contigs.RAST.CDS.2802

14. myristoyl-1-acylglycerol-3-phosphate O-acyltransferase, EC 2.3.1.51
   1-tetradecanoyl-sn-glycerol 3-phosphate + Tetradecanoyl-CoA (n-C14:0CoA) → Coenzyme A + 1,2-ditetradecanoyl-sn-glycerol 3-phosphate  (cytosol)
   Genes: ERR1022440.contigs.RAST.CDS.1830

15. CDP-diacylglycerol synthetase (n-C14:0), EC 2.7.7.41
   CTP + proton + 1,2-ditetradecanoyl-sn-glycerol 3-phosphate → CDP-1,2-ditetradecanoylglycerol + Diphosphate  (cytosol)
   Genes: ERR1022440.contigs.RAST.CDS.1646

16. Phosphatidylglycerol synthase (n-C14:0), EC 2.7.8.5
   CDP-1,2-ditetradecanoylglycerol + Glycerol 3-phosphate → CMP + proton + Phosphatidylglycerophosphate (ditetradecanoyl, n-C14:0)  (cytosol)
   Genes: ERR1022440.contigs.RAST.CDS.2455

17. stearoyl-1-acylglycerol-3-phosphate O-acyltransferase, EC 2.3.1.51
   1-octadecanoyl-sn-glycerol 3-phosphate + Stearoyl-CoA (n-C18:0CoA) → Coenzyme A + 1,2-dioctadecanoyl-sn-glycerol 3-phosphate  (cytosol)
   Genes: ERR1022440.contigs.RAST.CDS.1830

18. CDP-diacylglycerol synthetase (n-C18:0), EC 2.7.7.41
   CTP + proton + 1,2-dioctadecanoyl-sn-glycerol 3-phosphate → CDP-1,2-dioctadecanoylglycerol + Diphosphate  (cytosol)
   Genes: ERR1022440.contigs.RAST.CDS.1646

19. Phosphatidylglycerol synthase (n-C18:0), EC 2.7.8.5
   CDP-1,2-dioctadecanoylglycerol + Glycerol 3-phosphate → CMP + proton + Phosphatidylglycerophosphate (dioctadecanoyl, n-C18:0)  (cytosol)
   Genes: ERR1022440.contigs.RAST.CDS.2455

20. phosphatidylglycerol phosphate phosphatase (n-C18:0), EC 3.1.3.27
   Water + Phosphatidylglycerophosphate (dioctadecanoyl, n-C18:0) → Phosphatidylglycerol (dioctadecanoyl, n-C18:0) + hydrogenphosphate  (cytosol)

21. stearoyl-cardiolipin synthase, EC 2.7.8.-
   2 Phosphatidylglycerol (dioctadecanoyl, n-C18:0) ⇌ cardiolipin (tetraoctadecanoyl, n-C18:0) + Glycerol  (cytosol)
   Genes: ERR1022440.contigs.RAST.CDS.647

22. myristoyl-cardiolipin synthase, EC 2.7.8.-
   2 Phosphatidylglycerol (ditetradecanoyl, n-C14:0) ⇌ cardiolipin (tetratetradecanoyl, n-C14:0) + Glycerol  (cytosol)
   Genes: ERR1022440.contigs.RAST.CDS.647

23. palmitoyl-cardiolipin synthase, EC 2.7.8.-
   2 Phosphatidylglycerol (dihexadecanoyl, n-C16:0) ⇌ cardiolipin (tetrahexadecanoyl, n-C16:0) + Glycerol  (cytosol)
   Genes: ERR1022440.contigs.RAST.CDS.647

24. anteisopentadecanoyl-cardiolipin synthase, EC 2.7.8.-
   2 Phosphatidylglycerol (12-methyl-tetradecanoyl, anteiso-C15) ⇌ cardiolipin (12-methyl-tetradecanoyl, anteiso-C15) + Glycerol  (cytosol)
   Genes: ERR1022440.contigs.RAST.CDS.647

25. anteisoheptadecanoyl-cardiolipin synthase, EC 2.7.8.-
   2 Phosphatidylglycerol (14-methyl-hexadecanoyl, anteiso-C17) ⇌ cardiolipin (14-methyl-hexadecanoyl, anteiso-C17) + Glycerol  (cytosol)
   Genes: ERR1022440.contigs.RAST.CDS.647

26. isotetradecanoyl-cardiolipin synthase, EC 2.7.8.-
   2 Phosphatidylglycerol (12-methyltridecanoyl, iso-C14) ⇌ cardiolipin (12-methyl-tridecanoyl, iso-C14) + Glycerol  (cytosol)
   Genes: ERR1022440.contigs.RAST.CDS.647

27. isopentadecanoyl-cardiolipin synthase, EC 2.7.8.-
   2 Phosphatidylglycerol (13-methyltetradecanoyl, iso-C15) ⇌ cardiolipin (13-methyl-tetradecanoyl, iso-C15) + Glycerol  (cytosol)
   Genes: ERR1022440.contigs.RAST.CDS.647

28. isohexadecanoyl-cardiolipin synthase, EC 2.7.8.-
   2 Phosphatidylglycerol (14-methylpentadecanoyl, iso-C16) ⇌ cardiolipin (14-methyl-pentadecanoyl, iso-C16) + Glycerol  (cytosol)
   Genes: ERR1022440.contigs.RAST.CDS.647

29. isoheptadecanoyl-cardiolipin synthase, EC 2.7.8.-
   2 Phosphatidylglycerol (15-methyl-hexadecanoyl, iso-C17) ⇌ cardiolipin (15-methyl-hexadecanoyl, iso-C17) + Glycerol  (cytosol)
   Genes: ERR1022440.contigs.RAST.CDS.647

30. Glycerol Kinase, EC 2.7.1.30
   ATP + Glycerol → ADP + Glycerol 3-phosphate + proton  (cytosol)
   Genes: ERR1022440.contigs.RAST.CDS.2389

31. glycerol-3-phosphate acyltransferase (C12:0), EC 2.3.1.15
   Dodecanoyl-ACP (n-C12:0ACP) + Glycerol 3-phosphate → 1-acyl-sn-glycerol 3-phosphate(2-) + acyl carrier protein  (cytosol)
   Genes: ERR1022440.contigs.RAST.CDS.953 and ERR1022440.contigs.RAST.CDS.1722

32. 1-tetradecanoyl-sn-glycerol 3-phosphate O-acyltransferase (n-C12:0), EC 2.3.1.51
   1-acyl-sn-glycerol 3-phosphate(2-) + Dodecanoyl-ACP (n-C12:0ACP) → acyl carrier protein + 1,2-didodecanoyl-sn-glycerol 3-phosphate  (cytosol)
   Genes: ERR1022440.contigs.RAST.CDS.1830

33. CDP-diacylglycerol synthetase (n-C12:0), EC 2.7.7.41
   CTP + proton + 1,2-didodecanoyl-sn-glycerol 3-phosphate → CDP-1,2-didodecanoylglycerol + Diphosphate  (cytosol)
   Genes: ERR1022440.contigs.RAST.CDS.1646

34. Phosphatidylglycerol synthase (n-C12:0), EC 2.7.8.5
   CDP-1,2-didodecanoylglycerol + Glycerol 3-phosphate → CMP + proton + Phosphatidylglycerophosphate (didodecanoyl, n-C12:0)  (cytosol)
   Genes: ERR1022440.contigs.RAST.CDS.2455

35. Lysophospholipase L1 (2-acylglycerophosphotidate, n-C12:0), EC 3.1.1.5
   1-acyl-sn-glycerol 3-phosphate(2-) + Water → laurate + Glycerol 3-phosphate + proton  (cytosol)
   Genes: ERR1022440.contigs.RAST.CDS.356

36. glycerol-3-phosphate acyltransferase (C14:0), EC 2.3.1.15
   Glycerol 3-phosphate + Myristoyl-ACP (n-C14:0ACP) → 1-tetradecanoyl-sn-glycerol 3-phosphate + acyl carrier protein  (cytosol)
   Genes: ERR1022440.contigs.RAST.CDS.1722 and ERR1022440.contigs.RAST.CDS.953

37. 1-tetradecanoyl-sn-glycerol 3-phosphate O-acyltransferase (n-C14:0), EC 2.3.1.51
   1-tetradecanoyl-sn-glycerol 3-phosphate + Myristoyl-ACP (n-C14:0ACP) → acyl carrier protein + 1,2-ditetradecanoyl-sn-glycerol 3-phosphate  (cytosol)
   Genes: ERR1022440.contigs.RAST.CDS.1830

38. Lysophospholipase L1 (2-acylglycerophosphotidate, n-C14:0), EC 3.1.1.5
   1-tetradecanoyl-sn-glycerol 3-phosphate + Water → Glycerol 3-phosphate + proton + tetradecanoate (n-C14:0)  (cytosol)
   Genes: ERR1022440.contigs.RAST.CDS.356

39. glycerol-3-phosphate acyltransferase (C14:1), EC 2.3.1.15
   Glycerol 3-phosphate + cis-tetradec-7-enoyl-[acyl-carrier protein] (n-C14:1) → 1-tetradec-7-enoyl-sn-glycerol 3-phosphate + acyl carrier protein  (cytosol)
   Genes: ERR1022440.contigs.RAST.CDS.953 and ERR1022440.contigs.RAST.CDS.1722

40. 1-tetradec-7-enoyl-sn-glycerol 3-phosphate O-acyltransferase (n-C14:1), EC 2.3.1.51
   1-tetradec-7-enoyl-sn-glycerol 3-phosphate + cis-tetradec-7-enoyl-[acyl-carrier protein] (n-C14:1) → acyl carrier protein + 1,2-ditetradec-7-enoyl-sn-glycerol 3-phosphate  (cytosol)
   Genes: ERR1022440.contigs.RAST.CDS.1830

41. CDP-diacylglycerol synthetase (n-C14:1), EC 2.7.7.41
   CTP + proton + 1,2-ditetradec-7-enoyl-sn-glycerol 3-phosphate → CDP-1,2-ditetradec-7-enoylglycerol + Diphosphate  (cytosol)
   Genes: ERR1022440.contigs.RAST.CDS.1646

42. Phosphatidylglycerol synthase (n-C14:1), EC 2.7.8.5
   CDP-1,2-ditetradec-7-enoylglycerol + Glycerol 3-phosphate → CMP + proton + Phosphatidylglycerophosphate (ditetradec-7-enoyl, n-C14:1)  (cytosol)
   Genes: ERR1022440.contigs.RAST.CDS.2455

43. Lysophospholipase L1 (2-acylglycerophosphotidate, n-C14:1), EC 3.1.1.5
   1-tetradec-7-enoyl-sn-glycerol 3-phosphate + Water → Glycerol 3-phosphate + proton + tetradecenoate (n-C14:1)  (cytosol)
   Genes: ERR1022440.contigs.RAST.CDS.356

44. glycerol-3-phosphate acyltransferase (C16:0), EC 2.3.1.15
   Glycerol 3-phosphate + Palmitoyl-ACP (n-C16:0ACP) → 1-hexadecanoyl-sn-glycerol 3-phosphate + acyl carrier protein  (cytosol)
   Genes: ERR1022440.contigs.RAST.CDS.953 and ERR1022440.contigs.RAST.CDS.1722

45. palmitoyl-1-acylglycerol-3-phosphate O-acyltransferase, EC 2.3.1.51
   1-hexadecanoyl-sn-glycerol 3-phosphate + Palmitoyl-CoA (n-C16:0CoA) → Coenzyme A + 1,2-dihexadecanoyl-sn-glycerol 3-phosphate  (cytosol)
   Genes: ERR1022440.contigs.RAST.CDS.1830

46. CDP-diacylglycerol synthetase (n-C16:0), EC 2.7.7.41
   CTP + proton + 1,2-dihexadecanoyl-sn-glycerol 3-phosphate → CDP-1,2-dihexadecanoylglycerol + Diphosphate  (cytosol)
   Genes: ERR1022440.contigs.RAST.CDS.1646

47. Phosphatidylglycerol synthase (n-C16:0), EC 2.7.8.5
   CDP-1,2-dihexadecanoylglycerol + Glycerol 3-phosphate → CMP + proton + Phosphatidylglycerophosphate (dihexadecanoyl, n-C16:0)  (cytosol)
   Genes: ERR1022440.contigs.RAST.CDS.2455

48. 1-hexadecanoyl-sn-glycerol 3-phosphate O-acyltransferase (n-C16:0), EC 2.3.1.51
   1-hexadecanoyl-sn-glycerol 3-phosphate + Palmitoyl-ACP (n-C16:0ACP) → acyl carrier protein + 1,2-dihexadecanoyl-sn-glycerol 3-phosphate  (cytosol)
   Genes: ERR1022440.contigs.RAST.CDS.1830

49. Lysophospholipase L1 (2-acylglycerophosphotidate, n-C16:0), EC 3.1.1.5
   1-hexadecanoyl-sn-glycerol 3-phosphate + Water → Glycerol 3-phosphate + proton + Hexadecanoate (n-C16:0)  (cytosol)
   Genes: ERR1022440.contigs.RAST.CDS.356

50. glycerol-3-phosphate acyltransferase (C16:1), EC 2.3.1.15
   Glycerol 3-phosphate + cis-hexadec-9-enoyl-[acyl-carrier protein] (n-C16:1) → 1-hexadec-9-enoyl-sn-glycerol 3-phosphate + acyl carrier protein  (cytosol)
   Genes: ERR1022440.contigs.RAST.CDS.953 and ERR1022440.contigs.RAST.CDS.1722

51. 1-hexadec-7-enoyl-sn-glycerol 3-phosphate O-acyltransferase (n-C16:1), EC 2.3.1.51
   1-hexadec-9-enoyl-sn-glycerol 3-phosphate + cis-hexadec-9-enoyl-[acyl-carrier protein] (n-C16:1) → acyl carrier protein + 1,2-dihexadec-9-enoyl-sn-glycerol 3-phosphate  (cytosol)
   Genes: ERR1022440.contigs.RAST.CDS.1830

52. CDP-diacylglycerol synthetase (n-C16:1), EC 2.7.7.41
   CTP + proton + 1,2-dihexadec-9-enoyl-sn-glycerol 3-phosphate → CDP-1,2-dihexadec-9-enoylglycerol + Diphosphate  (cytosol)
   Genes: ERR1022440.contigs.RAST.CDS.1646

53. Phosphatidylglycerol synthase (n-C16:1), EC 2.7.8.5
   CDP-1,2-dihexadec-9-enoylglycerol + Glycerol 3-phosphate → CMP + proton + Phosphatidylglycerophosphate (dihexadec-9-enoyl, n-C16:1)  (cytosol)
   Genes: ERR1022440.contigs.RAST.CDS.2455

54. Lysophospholipase L1 (2-acylglycerophosphotidate, n-C16:1), EC 3.1.1.5
   1-hexadec-9-enoyl-sn-glycerol 3-phosphate + Water → Glycerol 3-phosphate + proton + Hexadecenoate (n-C16:1)  (cytosol)
   Genes: ERR1022440.contigs.RAST.CDS.356

55. glycerol-3-phosphate acyltransferase (C18:0), EC 2.3.1.15
   Glycerol 3-phosphate + Octadecanoyl-ACP (n-C18:0ACP) → 1-octadecanoyl-sn-glycerol 3-phosphate + acyl carrier protein  (cytosol)
   Genes: ERR1022440.contigs.RAST.CDS.1722 and ERR1022440.contigs.RAST.CDS.953

56. 1-octadecanoyl-sn-glycerol 3-phosphate O-acyltransferase (n-C18:0), EC 2.3.1.51
   1-octadecanoyl-sn-glycerol 3-phosphate + Octadecanoyl-ACP (n-C18:0ACP) → acyl carrier protein + 1,2-dioctadecanoyl-sn-glycerol 3-phosphate  (cytosol)
   Genes: ERR1022440.contigs.RAST.CDS.1830

57. Lysophospholipase L1 (2-acylglycerophosphotidate, n-C18:0), EC 3.1.1.5
   1-octadecanoyl-sn-glycerol 3-phosphate + Water → Glycerol 3-phosphate + proton + octadecanoate (n-C18:0)  (cytosol)
   Genes: ERR1022440.contigs.RAST.CDS.356

58. glycerol-3-phosphate acyltransferase (C18:1), EC 2.3.1.15
   Glycerol 3-phosphate + cis-octadec-11-enoyl-[acyl-carrier protein] (n-C18:1) → 1-octadec-11-enoyl-sn-glycerol 3-phosphate + acyl carrier protein  (cytosol)
   Genes: ERR1022440.contigs.RAST.CDS.953 and ERR1022440.contigs.RAST.CDS.1722

59. 1-octadec-7-enoyl-sn-glycerol 3-phosphate O-acyltransferase (n-C18:1), EC 2.3.1.51
   1-octadec-11-enoyl-sn-glycerol 3-phosphate + cis-octadec-11-enoyl-[acyl-carrier protein] (n-C18:1) → acyl carrier protein + 1,2-dioctadec-11-enoyl-sn-glycerol 3-phosphate  (cytosol)
   Genes: ERR1022440.contigs.RAST.CDS.1830

60. CDP-diacylglycerol synthetase (n-C18:1), EC 2.7.7.41
   CTP + proton + 1,2-dioctadec-11-enoyl-sn-glycerol 3-phosphate → CDP-1,2-dioctadec-11-enoylglycerol + Diphosphate  (cytosol)
   Genes: ERR1022440.contigs.RAST.CDS.1646

61. Phosphatidylglycerol synthase (n-C18:1), EC 2.7.8.5
   CDP-1,2-dioctadec-11-enoylglycerol + Glycerol 3-phosphate → CMP + proton + Phosphatidylglycerophosphate (dioctadec-11-enoyl, n-C18:1)  (cytosol)
   Genes: ERR1022440.contigs.RAST.CDS.2455

62. Lysophospholipase L1 (2-acylglycerophosphotidate, n-C18:1), EC 3.1.1.5
   1-octadec-11-enoyl-sn-glycerol 3-phosphate + Water → Glycerol 3-phosphate + proton + octadecenoate (n-C18:1)  (cytosol)
   Genes: ERR1022440.contigs.RAST.CDS.356

63. anteisopentadecanoyl-glycerol-3-phosphate O-acyltransferase, EC 2.3.1.15
   fa4coa,Anteiso-C15:0 CoA Anteisopentadecanoyl-CoA + Glycerol 3-phosphate + proton → 1-anteisopentadecanoyl-sn-glycerol 3-phosphate (12-methyl-tetradecanoyl, anteiso-C15) + Coenzyme A  (cytosol)
   Genes: ERR1022440.contigs.RAST.CDS.953 and ERR1022440.contigs.RAST.CDS.1722

64. anteisopentadecanoyl-1-acylglycerol-3-phosphate O-acyltransferase, EC 2.3.1.51
   1-anteisopentadecanoyl-sn-glycerol 3-phosphate (12-methyl-tetradecanoyl, anteiso-C15) + fa4coa,Anteiso-C15:0 CoA Anteisopentadecanoyl-CoA → Coenzyme A + proton + 1,2-dianteisopentadecanoyl-sn-glycerol 3-phosphate (12-methyl-tetradecanoyl, anteiso-C15)  (cytosol)
   Genes: ERR1022440.contigs.RAST.CDS.1830

65. anteisopentadecanoyl-phosphatidate cytidylyltransferase, EC 2.7.7.41
   CTP + proton + 1,2-dianteisopentadecanoyl-sn-glycerol 3-phosphate (12-methyl-tetradecanoyl, anteiso-C15) → CDP-1,2-dianteisopentadecanoylglycerol (12-methyl-tetradecanoyl, anteiso-C15) + Diphosphate  (cytosol)
   Genes: ERR1022440.contigs.RAST.CDS.1646

66. anteisopentadecanoyl-CDPdiacylglycerolsn-glycerol-3-phosphate 3-phosphatidyltransferase, EC 2.7.8.5
   CDP-1,2-dianteisopentadecanoylglycerol (12-methyl-tetradecanoyl, anteiso-C15) + Glycerol 3-phosphate → CMP + proton + Phosphatidylglycerophosphate (12-methyl-tetradecanoyl, anteiso-C15)  (cytosol)
   Genes: ERR1022440.contigs.RAST.CDS.2455

67. anteisoheptadecanoyl-glycerol-3-phosphate O-acyltransferase, EC 2.3.1.15
   fa12coa,Anteiso-C17:0 CoA Anteisoheptadecanoyl-CoA + Glycerol 3-phosphate → 1-anteisoheptadecanoyl-sn-glycerol 3-phosphate (14-methyl-hexadecanoyl, anteiso-C17) + Coenzyme A  (cytosol)
   Genes: ERR1022440.contigs.RAST.CDS.1722 and ERR1022440.contigs.RAST.CDS.953

68. anteisoheptadecanoyl-1-acylglycerol-3-phosphate O-acyltransferase, EC 2.3.1.51
   1-anteisoheptadecanoyl-sn-glycerol 3-phosphate (14-methyl-hexadecanoyl, anteiso-C17) + fa12coa,Anteiso-C17:0 CoA Anteisoheptadecanoyl-CoA → Coenzyme A + 1,2-dianteisoheptadecanoyl-sn-glycerol 3-phosphate (14-methyl-hexadecanoyl, anteiso-C17)  (cytosol)
   Genes: ERR1022440.contigs.RAST.CDS.1830

69. anteisoheptadecanoyl-phosphatidate cytidylyltransferase, EC 2.7.7.41
   CTP + proton + 1,2-dianteisoheptadecanoyl-sn-glycerol 3-phosphate (14-methyl-hexadecanoyl, anteiso-C17) → CDP-1,2-dianteisoheptadecanoylglycerol (14-methyl-hexadecanoyl, anteiso-C17) + Diphosphate  (cytosol)
   Genes: ERR1022440.contigs.RAST.CDS.1646

70. anteisoheptadecanoyl-CDPdiacylglycerolsn-glycerol-3-phosphate 3-phosphatidyltransferase, EC 2.7.8.5
   CDP-1,2-dianteisoheptadecanoylglycerol (14-methyl-hexadecanoyl, anteiso-C17) + Glycerol 3-phosphate → CMP + proton + Phosphatidylglycerophosphate (14-methyl-hexadecanoyl, anteiso-C17)  (cytosol)
   Genes: ERR1022440.contigs.RAST.CDS.2455

71. anteisoheptadecanoyl-Phosphatidylglycerophosphate phosphohydrolase, EC 3.1.3.27
   Water + Phosphatidylglycerophosphate (14-methyl-hexadecanoyl, anteiso-C17) → Phosphatidylglycerol (14-methyl-hexadecanoyl, anteiso-C17) + hydrogenphosphate  (cytosol)

72. anteisoheptadecanoyl-CDPdiacylglycerol-serine O-phosphatidyltransferase, EC 2.7.8.8
   CDP-1,2-dianteisoheptadecanoylglycerol (14-methyl-hexadecanoyl, anteiso-C17) + L-serine → CMP + proton + Phosphatidylserine (14-methyl-hexadecanoyl, anteiso-C17)  (cytosol)

73. anteisoheptadecanoyl-phosphatidylserine decarboxylase, EC 4.1.1.65
   proton + Phosphatidylserine (14-methyl-hexadecanoyl, anteiso-C17) → Carbon dioxide + Phosphatidylethanolamine (14-methyl-hexadecanoyl, anteiso-C17)  (cytosol)

74. isotetradecanoyl-glycerol-3-phosphate O-acyltransferase, EC 2.3.1.15
   Glycerol 3-phosphate + proton + fa1coa,Iso-C14:0 CoA Isotetradecanoyl-CoA → 1-isotetradecanoyl-sn-glycerol 3-phosphate (12-methyl-tridecanoyl, iso-C14) + Coenzyme A  (cytosol)
   Genes: ERR1022440.contigs.RAST.CDS.1722 and ERR1022440.contigs.RAST.CDS.953

75. isotetradecanoyl-1-acylglycerol-3-phosphate O-acyltransferase, EC 2.3.1.51
   1-isotetradecanoyl-sn-glycerol 3-phosphate (12-methyl-tridecanoyl, iso-C14) + fa1coa,Iso-C14:0 CoA Isotetradecanoyl-CoA → Coenzyme A + proton + 1,2-diisotetradecanoyl-sn-glycerol 3-phosphate (12-methyl-tridecanoyl, iso-C14)  (cytosol)
   Genes: ERR1022440.contigs.RAST.CDS.1830

76. isotetradecanoyl-phosphatidate cytidylyltransferase, EC 2.7.7.41
   CTP + proton + 1,2-diisotetradecanoyl-sn-glycerol 3-phosphate (12-methyl-tridecanoyl, iso-C14) → CDP-1,2-diisotetradecanoylglycerol (12-methyl-tridecanoyl, iso-C14) + Diphosphate  (cytosol)
   Genes: ERR1022440.contigs.RAST.CDS.1646

77. isotetradecanoyl-CDPdiacylglycerolsn-glycerol-3-phosphate 3-phosphatidyltransferase, EC 2.7.8.5
   CDP-1,2-diisotetradecanoylglycerol (12-methyl-tridecanoyl, iso-C14) + Glycerol 3-phosphate → CMP + proton + Phosphatidylglycerophosphate (12-methyltridecanoyl, iso-C14)  (cytosol)
   Genes: ERR1022440.contigs.RAST.CDS.2455

78. isopentadecanoyl-glycerol-3-phosphate O-acyltransferase, EC 2.3.1.15
   Glycerol 3-phosphate + proton + fa3coa,Iso-C15:0 CoA Isopentadecanoyl-CoA → 1-isopentadecanoyl-sn-glycerol 3-phosphate (13-methyl-tetradecanoyl, iso-C15) + Coenzyme A  (cytosol)
   Genes: ERR1022440.contigs.RAST.CDS.953 and ERR1022440.contigs.RAST.CDS.1722

79. isopentadecanoyl-1-acylglycerol-3-phosphate O-acyltransferase, EC 2.3.1.51
   1-isopentadecanoyl-sn-glycerol 3-phosphate (13-methyl-tetradecanoyl, iso-C15) + fa3coa,Iso-C15:0 CoA Isopentadecanoyl-CoA → Coenzyme A + proton + 1,2-diisopentadecanoyl-sn-glycerol 3-phosphate (13-methyl-tetradecanoyl, iso-C15)  (cytosol)
   Genes: ERR1022440.contigs.RAST.CDS.1830

80. isopentadecanoyl-phosphatidate cytidylyltransferase, EC 2.7.7.41
   CTP + proton + 1,2-diisopentadecanoyl-sn-glycerol 3-phosphate (13-methyl-tetradecanoyl, iso-C15) → CDP-1,2-diisopentadecanoylglycerol (13-methyl-tetradecanoyl, iso-C15) + Diphosphate  (cytosol)
   Genes: ERR1022440.contigs.RAST.CDS.1646

81. isopentadecanoyl-CDPdiacylglycerolsn-glycerol-3-phosphate 3-phosphatidyltransferase, EC 2.7.8.5
   CDP-1,2-diisopentadecanoylglycerol (13-methyl-tetradecanoyl, iso-C15) + Glycerol 3-phosphate → CMP + proton + Phosphatidylglycerophosphate (13-methyltetradecanoyl, iso-C15)  (cytosol)
   Genes: ERR1022440.contigs.RAST.CDS.2455

82. isohexadecanoyl-glycerol-3-phosphate O-acyltransferase, EC 2.3.1.15
   Glycerol 3-phosphate + proton + fa6coa,Iso-C16:0 CoA Isohexadecanoyl-CoA → 1-isohexadecanoyl-sn-glycerol 3-phosphate (14-methyl-pentadecanoyl, iso-C16) + Coenzyme A  (cytosol)
   Genes: ERR1022440.contigs.RAST.CDS.1722 and ERR1022440.contigs.RAST.CDS.953

83. isohexadecanoyl-1-acylglycerol-3-phosphate O-acyltransferase, EC 2.3.1.51
   1-isohexadecanoyl-sn-glycerol 3-phosphate (14-methyl-pentadecanoyl, iso-C16) + fa6coa,Iso-C16:0 CoA Isohexadecanoyl-CoA → Coenzyme A + proton + 1,2-diisohexadecanoyl-sn-glycerol 3-phosphate (14-methyl-pentadecanoyl, iso-C16)  (cytosol)
   Genes: ERR1022440.contigs.RAST.CDS.1830

84. isohexadecanoyl-phosphatidate cytidylyltransferase, EC 2.7.7.41
   CTP + proton + 1,2-diisohexadecanoyl-sn-glycerol 3-phosphate (14-methyl-pentadecanoyl, iso-C16) → CDP-1,2-diisohexadecanoylglycerol (14-methyl-pentadecanoyl, iso-C16) + Diphosphate  (cytosol)
   Genes: ERR1022440.contigs.RAST.CDS.1646

85. isohexadecanoyl-CDPdiacylglycerolsn-glycerol-3-phosphate 3-phosphatidyltransferase, EC 2.7.8.5
   CDP-1,2-diisohexadecanoylglycerol (14-methyl-pentadecanoyl, iso-C16) + Glycerol 3-phosphate → CMP + proton + Phosphatidylglycerophosphate (14-methylpentadecanoyl, iso-C16)  (cytosol)
   Genes: ERR1022440.contigs.RAST.CDS.2455

86. isoheptadecanoyl-glycerol-3-phosphate O-acyltransferase, EC 2.3.1.15
   Glycerol 3-phosphate + fa11coa, Iso-C17:0 CoA Isoheptadecanoyl-CoA → 1-isoheptadecanoyl-sn-glycerol 3-phosphate (15-methyl-hexadecanoyl, iso-C17) + Coenzyme A  (cytosol)
   Genes: ERR1022440.contigs.RAST.CDS.953 and ERR1022440.contigs.RAST.CDS.1722

87. isoheptadecanoyl-1-acylglycerol-3-phosphate O-acyltransferase, EC 2.3.1.51
   1-isoheptadecanoyl-sn-glycerol 3-phosphate (15-methyl-hexadecanoyl, iso-C17) + fa11coa, Iso-C17:0 CoA Isoheptadecanoyl-CoA → Coenzyme A + 1,2-diisoheptadecanoyl-sn-glycerol 3-phosphate (15-methyl-hexadecanoyl, iso-C17)  (cytosol)
   Genes: ERR1022440.contigs.RAST.CDS.1830

88. isoheptadecanoyl-phosphatidate cytidylyltransferase, EC 2.7.7.41
   CTP + proton + 1,2-diisoheptadecanoyl-sn-glycerol 3-phosphate (15-methyl-hexadecanoyl, iso-C17) → CDP-1,2-diisoheptadecanoylglycerol (15-methyl-hexadecanoyl, iso-C17) + Diphosphate  (cytosol)
   Genes: ERR1022440.contigs.RAST.CDS.1646

89. isoheptadecanoyl-CDPdiacylglycerolsn-glycerol-3-phosphate 3-phosphatidyltransferase, EC 2.7.8.5
   CDP-1,2-diisoheptadecanoylglycerol (15-methyl-hexadecanoyl, iso-C17) + Glycerol 3-phosphate → CMP + proton + Phosphatidylglycerophosphate (15-methyl-hexadecanoyl, iso-C17)  (cytosol)
   Genes: ERR1022440.contigs.RAST.CDS.2455

90. isoheptadecanoyl-Phosphatidylglycerophosphate phosphohydrolase, EC 3.1.3.27
   Water + Phosphatidylglycerophosphate (15-methyl-hexadecanoyl, iso-C17) → Phosphatidylglycerol (15-methyl-hexadecanoyl, iso-C17) + hydrogenphosphate  (cytosol)

91. isoheptadecanoyl-CDPdiacylglycerol-serine O-phosphatidyltransferase, EC 2.7.8.8
   CDP-1,2-diisoheptadecanoylglycerol (15-methyl-hexadecanoyl, iso-C17) + L-serine → CMP + proton + Phosphatidylserine (15-methyl-hexadecanoyl, iso-C17)  (cytosol)

92. isoheptadecanoyl-phosphatidylserine decarboxylase, EC 4.1.1.65
   proton + Phosphatidylserine (15-methyl-hexadecanoyl, iso-C17) → Carbon dioxide + Phosphatidylethanolamine (15-methyl-hexadecanoyl, iso-C17)  (cytosol)

93. glycerol-3-phosphate cytidylyltransferase, EC 2.7.7.39
   CTP + Glycerol 3-phosphate + proton → CDPglycerol + Diphosphate  (cytosol)

94. Glycerol-3-Phosphate Dehydrogenase (NAD), EC 1.1.1.94
   Glycerol 3-phosphate + Nicotinamide adenine dinucleotide ⇌ Dihydroxyacetone phosphate + proton + Nicotinamide adenine dinucleotide - reduced  (cytosol)
   Genes: ERR1022440.contigs.RAST.CDS.952

95. glycerol-3-phosphate dehydrogenase (NADP), EC 1.1.1.94
   Glycerol 3-phosphate + Nicotinamide adenine dinucleotide phosphate → Dihydroxyacetone phosphate + proton + Nicotinamide adenine dinucleotide phosphate - reduced  (cytosol)
   Genes: ERR1022440.contigs.RAST.CDS.952

96. Phosphatidylserine syntase (n-C18:0), EC 2.7.8.8
   CDP-1,2-dioctadecanoylglycerol + L-serine → CMP + proton + phosphatidylserine (dioctadecanoyl, n-C18:0)  (cytosol)

97. Phosphatidylserine decarboxylase (n-C18:0), EC 4.1.1.65
   proton + phosphatidylserine (dioctadecanoyl, n-C18:0) → Carbon dioxide + phosphatidylethanolamine (dioctadecanoyl, n-C18:0)  (cytosol)

98. diacylglycerol kinase (n-C12:0), EC 2.7.1.107
   1,2-Diacyl-sn-glycerol (didodecanoyl, n-C12:0) + ATP → ADP + proton + 1,2-didodecanoyl-sn-glycerol 3-phosphate  (cytosol)
   Genes: ERR1022440.contigs.RAST.CDS.2969

99. diacylglycerol kinase (n-C14:0), EC 2.7.1.107
   1,2-Diacyl-sn-glycerol (ditetradecanoyl, n-C14:0) + ATP → ADP + proton + 1,2-ditetradecanoyl-sn-glycerol 3-phosphate  (cytosol)
   Genes: ERR1022440.contigs.RAST.CDS.2969

100. diacylglycerol kinase (n-C14:1), EC 2.7.1.107
   1,2-Diacyl-sn-glycerol (ditetradec-7-enoyl, n-C14:1) + ATP → ADP + proton + 1,2-ditetradec-7-enoyl-sn-glycerol 3-phosphate  (cytosol)
   Genes: ERR1022440.contigs.RAST.CDS.2969

101. diacylglycerol kinase (n-C16:0), EC 2.7.1.107
   1,2-Diacyl-sn-glycerol (dihexadecanoyl, n-C16:0) + ATP → ADP + proton + 1,2-dihexadecanoyl-sn-glycerol 3-phosphate  (cytosol)
   Genes: ERR1022440.contigs.RAST.CDS.2969

102. diacylglycerol kinase (n-C16:1), EC 2.7.1.107
   1,2-Diacyl-sn-glycerol (dihexadec-9-enoyl, n-C16:1) + ATP → ADP + proton + 1,2-dihexadec-9-enoyl-sn-glycerol 3-phosphate  (cytosol)
   Genes: ERR1022440.contigs.RAST.CDS.2969

103. diacylglycerol kinase (n-C18:0), EC 2.7.1.107
   1,2-Diacyl-sn-glycerol (dioctadecanoyl, n-C18:0) + ATP → ADP + proton + 1,2-dioctadecanoyl-sn-glycerol 3-phosphate  (cytosol)
   Genes: ERR1022440.contigs.RAST.CDS.2969

104. diacylglycerol kinase (n-C18:1), EC 2.7.1.107
   1,2-Diacyl-sn-glycerol (dioctadec-11-enoyl, n-C18:1) + ATP → ADP + proton + 1,2-dioctadec-11-enoyl-sn-glycerol 3-phosphate  (cytosol)
   Genes: ERR1022440.contigs.RAST.CDS.2969

105. anteisoheptadecanoyl-Diacylglycerol kinase, EC 2.7.1.107
   1,2-Dianteisoheptadecanoyl-sn-glycerol + ATP → ADP + proton + 1,2-dianteisoheptadecanoyl-sn-glycerol 3-phosphate (14-methyl-hexadecanoyl, anteiso-C17)  (cytosol)
   Genes: ERR1022440.contigs.RAST.CDS.2969

106. anteisopentadecanoyl-Diacylglycerol kinase, EC 2.7.1.107
   1,2-Dianteisopentadecanoyl-sn-glycerol + ATP → ADP + proton + 1,2-dianteisopentadecanoyl-sn-glycerol 3-phosphate (12-methyl-tetradecanoyl, anteiso-C15)  (cytosol)
   Genes: ERR1022440.contigs.RAST.CDS.2969

107. isoheptadecanoyl-Diacylglycerol kinase, EC 2.7.1.107
   1,2-Diisoheptadecanoyl-sn-glycerol + ATP → ADP + proton + 1,2-diisoheptadecanoyl-sn-glycerol 3-phosphate (15-methyl-hexadecanoyl, iso-C17)  (cytosol)
   Genes: ERR1022440.contigs.RAST.CDS.2969

108. isohexadecanoyl-Diacylglycerol kinase, EC 2.7.1.107
   1,2-Diisohexadecanoyl-sn-glycerol + ATP → ADP + proton + 1,2-diisohexadecanoyl-sn-glycerol 3-phosphate (14-methyl-pentadecanoyl, iso-C16)  (cytosol)
   Genes: ERR1022440.contigs.RAST.CDS.2969

109. isopentadecanoyl-Diacylglycerol kinase, EC 2.7.1.107
   1,2-Diisopentadecanoyl-sn-glycerol + ATP → ADP + proton + 1,2-diisopentadecanoyl-sn-glycerol 3-phosphate (13-methyl-tetradecanoyl, iso-C15)  (cytosol)
   Genes: ERR1022440.contigs.RAST.CDS.2969

110. isotetradecanoyl-Diacylglycerol kinase, EC 2.7.1.107
   1,2-Diisotetradecanoyl-sn-glycerol + ATP → ADP + proton + 1,2-diisotetradecanoyl-sn-glycerol 3-phosphate (12-methyl-tridecanoyl, iso-C14)  (cytosol)
   Genes: ERR1022440.contigs.RAST.CDS.2969

111. Lysophospholipase L1 (2-acylglycerophosphoethanolamine, n-C12:0), EC 3.1.1.5
   1-Acyl-sn-glycero-3-phosphoethanolamine (n-C12:0) + Water → laurate + sn-Glycero-3-phosphoethanolamine + proton  (cytosol)
   Genes: ERR1022440.contigs.RAST.CDS.356

112. Lysophospholipase L1 (2-acylglycerophosphoethanolamine, n-C14:0), EC 3.1.1.5
   1-Acyl-sn-glycero-3-phosphoethanolamine (n-C14:0) + Water → sn-Glycero-3-phosphoethanolamine + proton + tetradecanoate (n-C14:0)  (cytosol)
   Genes: ERR1022440.contigs.RAST.CDS.356

113. Lysophospholipase L1 (2-acylglycerophosphoethanolamine, n-C14:1), EC 3.1.1.5
   1-Acyl-sn-glycero-3-phosphoethanolamine (n-C14:1) + Water → sn-Glycero-3-phosphoethanolamine + proton + tetradecenoate (n-C14:1)  (cytosol)
   Genes: ERR1022440.contigs.RAST.CDS.356

114. Lysophospholipase L1 (2-acylglycerophosphoethanolamine, n-C16:0), EC 3.1.1.5
   1-Acyl-sn-glycero-3-phosphoethanolamine (n-C16:0) + Water → sn-Glycero-3-phosphoethanolamine + proton + Hexadecanoate (n-C16:0)  (cytosol)
   Genes: ERR1022440.contigs.RAST.CDS.356

115. Lysophospholipase L1 (2-acylglycerophosphoethanolamine, n-C16:1), EC 3.1.1.5
   1-Acyl-sn-glycero-3-phosphoethanolamine (n-C16:1) + Water → sn-Glycero-3-phosphoethanolamine + proton + Hexadecenoate (n-C16:1)  (cytosol)
   Genes: ERR1022440.contigs.RAST.CDS.356

116. Lysophospholipase L1 (2-acylglycerophosphoethanolamine, n-C18:0), EC 3.1.1.5
   1-Acyl-sn-glycero-3-phosphoethanolamine (n-C18:0) + Water → sn-Glycero-3-phosphoethanolamine + proton + octadecanoate (n-C18:0)  (cytosol)
   Genes: ERR1022440.contigs.RAST.CDS.356

117. Lysophospholipase L1 (2-acylglycerophosphoethanolamine, n-C18:1), EC 3.1.1.5
   1-Acyl-sn-glycero-3-phosphoethanolamine (n-C18:1) + Water → sn-Glycero-3-phosphoethanolamine + proton + octadecenoate (n-C18:1)  (cytosol)
   Genes: ERR1022440.contigs.RAST.CDS.356

118. Lysophospholipase L1 (2-acylglycerophosphoglycerol, n-C12:0), EC 3.1.1.5
   1-Acyl-sn-glycero-3-phosphoglycerol (n-C12:0) + Water → laurate + Glycerophosphoglycerol + proton  (cytosol)
   Genes: ERR1022440.contigs.RAST.CDS.356

119. Lysophospholipase L1 (2-acylglycerophosphoglycerol, n-C14:0), EC 3.1.1.5
   1-Acyl-sn-glycero-3-phosphoglycerol (n-C14:0) + Water → Glycerophosphoglycerol + proton + tetradecanoate (n-C14:0)  (cytosol)
   Genes: ERR1022440.contigs.RAST.CDS.356

120. Lysophospholipase L1 (2-acylglycerophosphoglycerol, n-C14:1), EC 3.1.1.5
   1-Acyl-sn-glycero-3-phosphoglycerol (n-C14:1) + Water → Glycerophosphoglycerol + proton + tetradecenoate (n-C14:1)  (cytosol)
   Genes: ERR1022440.contigs.RAST.CDS.356

121. Lysophospholipase L1 (2-acylglycerophosphoglycerol, n-C16:0), EC 3.1.1.5
   1-Acyl-sn-glycero-3-phosphoglycerol (n-C16:0) + Water → Glycerophosphoglycerol + proton + Hexadecanoate (n-C16:0)  (cytosol)
   Genes: ERR1022440.contigs.RAST.CDS.356

122. Lysophospholipase L1 (2-acylglycerophosphoglycerol, n-C16:1), EC 3.1.1.5
   1-Acyl-sn-glycero-3-phosphoglycerol (n-C16:1) + Water → Glycerophosphoglycerol + proton + Hexadecenoate (n-C16:1)  (cytosol)
   Genes: ERR1022440.contigs.RAST.CDS.356

123. Lysophospholipase L1 (2-acylglycerophosphoglycerol, n-C18:0), EC 3.1.1.5
   1-Acyl-sn-glycero-3-phosphoglycerol (n-C18:0) + Water → Glycerophosphoglycerol + proton + octadecanoate (n-C18:0)  (cytosol)
   Genes: ERR1022440.contigs.RAST.CDS.356

124. Lysophospholipase L1 (2-acylglycerophosphoglycerol, n-C18:1), EC 3.1.1.5
   1-Acyl-sn-glycero-3-phosphoglycerol (n-C18:1) + Water → Glycerophosphoglycerol + proton + octadecenoate (n-C18:1)  (cytosol)
   Genes: ERR1022440.contigs.RAST.CDS.356

125. Lysophospholipase L2 (2-acylglycerophosphotidate, n-C12:0), EC 3.1.1.5
   2-dodecanoyl-sn-glycerol 3-phosphate + Water → laurate + Glycerol 3-phosphate + 2 proton  (cytosol)
   Genes: ERR1022440.contigs.RAST.CDS.356

126. Lysophospholipase L2 (2-acylglycerophosphotidate, n-C14:0), EC 3.1.1.5
   2-tetradecanoyl-sn-glycerol 3-phosphate + Water → Glycerol 3-phosphate + 2 proton + tetradecanoate (n-C14:0)  (cytosol)
   Genes: ERR1022440.contigs.RAST.CDS.356

127. Lysophospholipase L2 (2-acylglycerophosphotidate, n-C14:1), EC 3.1.1.5
   2-tetradec-7-enoyl-sn-glycerol 3-phosphate + Water → Glycerol 3-phosphate + 2 proton + tetradecenoate (n-C14:1)  (cytosol)
   Genes: ERR1022440.contigs.RAST.CDS.356

128. Lysophospholipase L2 (2-acylglycerophosphotidate, n-C16:0), EC 3.1.1.5
   2-hexadecanoyl-sn-glycerol 3-phosphate + Water → Glycerol 3-phosphate + 2 proton + Hexadecanoate (n-C16:0)  (cytosol)
   Genes: ERR1022440.contigs.RAST.CDS.356

129. Lysophospholipase L2 (2-acylglycerophosphotidate, n-C16:1), EC 3.1.1.5
   2-hexadec-9-enoyl-sn-glycerol 3-phosphate + Water → Glycerol 3-phosphate + 2 proton + Hexadecenoate (n-C16:1)  (cytosol)
   Genes: ERR1022440.contigs.RAST.CDS.356

130. Lysophospholipase L2 (2-acylglycerophosphotidate, n-C18:0), EC 3.1.1.5
   2-octadecanoyl-sn-glycerol 3-phosphate + Water → Glycerol 3-phosphate + 2 proton + octadecanoate (n-C18:0)  (cytosol)
   Genes: ERR1022440.contigs.RAST.CDS.356

131. Lysophospholipase L2 (2-acylglycerophosphotidate, n-C18:1), EC 3.1.1.5
   2-octadec-11-enoyl-sn-glycerol 3-phosphate + Water → Glycerol 3-phosphate + 2 proton + octadecenoate (n-C18:1)  (cytosol)
   Genes: ERR1022440.contigs.RAST.CDS.356

132. Lysophospholipase L2 (2-acylglycerophosphoethanolamine, n-C12:0), EC 3.1.1.5
   2-Acyl-sn-glycero-3-phosphoethanolamine (n-C12:0) + Water → laurate + sn-Glycero-3-phosphoethanolamine + proton  (cytosol)
   Genes: ERR1022440.contigs.RAST.CDS.356

133. Lysophospholipase L2 (2-acylglycerophosphoethanolamine, n-C14:0), EC 3.1.1.5
   2-Acyl-sn-glycero-3-phosphoethanolamine (n-C14:0) + Water → sn-Glycero-3-phosphoethanolamine + proton + tetradecanoate (n-C14:0)  (cytosol)
   Genes: ERR1022440.contigs.RAST.CDS.356

134. Lysophospholipase L2 (2-acylglycerophosphoethanolamine, n-C14:1), EC 3.1.1.5
   2-Acyl-sn-glycero-3-phosphoethanolamine (n-C14:1) + Water → sn-Glycero-3-phosphoethanolamine + proton + tetradecenoate (n-C14:1)  (cytosol)
   Genes: ERR1022440.contigs.RAST.CDS.356

135. Lysophospholipase L2 (2-acylglycerophosphoethanolamine, n-C16:0), EC 3.1.1.5
   2-Acyl-sn-glycero-3-phosphoethanolamine (n-C16:0) + Water → sn-Glycero-3-phosphoethanolamine + proton + Hexadecanoate (n-C16:0)  (cytosol)
   Genes: ERR1022440.contigs.RAST.CDS.356

136. Lysophospholipase L2 (2-acylglycerophosphoethanolamine, n-C16:1), EC 3.1.1.5
   2-Acyl-sn-glycero-3-phosphoethanolamine (n-C16:1) + Water → sn-Glycero-3-phosphoethanolamine + proton + Hexadecenoate (n-C16:1)  (cytosol)
   Genes: ERR1022440.contigs.RAST.CDS.356

137. Lysophospholipase L2 (2-acylglycerophosphoethanolamine, n-C18:0), EC 3.1.1.5
   2-Acyl-sn-glycero-3-phosphoethanolamine (n-C18:0) + Water → sn-Glycero-3-phosphoethanolamine + proton + octadecanoate (n-C18:0)  (cytosol)
   Genes: ERR1022440.contigs.RAST.CDS.356

138. Lysophospholipase L2 (2-acylglycerophosphoethanolamine, n-C18:1), EC 3.1.1.5
   2-Acyl-sn-glycero-3-phosphoethanolamine (n-C18:1) + Water → sn-Glycero-3-phosphoethanolamine + proton + octadecenoate (n-C18:1)  (cytosol)
   Genes: ERR1022440.contigs.RAST.CDS.356

139. Lysophospholipase L2 (2-acylglycerophosphoglycerol, n-C12:0), EC 3.1.1.5
   2-Acyl-sn-glycero-3-phosphoglycerol (n-C12:0) + Water → laurate + Glycerophosphoglycerol + proton  (cytosol)
   Genes: ERR1022440.contigs.RAST.CDS.356

140. Lysophospholipase L2 (2-acylglycerophosphoglycerol, n-C14:0), EC 3.1.1.5
   2-Acyl-sn-glycero-3-phosphoglycerol (n-C14:0) + Water → Glycerophosphoglycerol + proton + tetradecanoate (n-C14:0)  (cytosol)
   Genes: ERR1022440.contigs.RAST.CDS.356

141. Lysophospholipase L2 (2-acylglycerophosphoglycerol, n-C14:1), EC 3.1.1.5
   2-Acyl-sn-glycero-3-phosphoglycerol (n-C14:1) + Water → Glycerophosphoglycerol + proton + tetradecenoate (n-C14:1)  (cytosol)
   Genes: ERR1022440.contigs.RAST.CDS.356

142. Lysophospholipase L2 (2-acylglycerophosphoglycerol, n-C16:0), EC 3.1.1.5
   2-Acyl-sn-glycero-3-phosphoglycerol (n-C16:0) + Water → Glycerophosphoglycerol + proton + Hexadecanoate (n-C16:0)  (cytosol)
   Genes: ERR1022440.contigs.RAST.CDS.356

143. Lysophospholipase L2 (2-acylglycerophosphoglycerol, n-C16:1), EC 3.1.1.5
   2-Acyl-sn-glycero-3-phosphoglycerol (n-C16:1) + Water → Glycerophosphoglycerol + proton + Hexadecenoate (n-C16:1)  (cytosol)
   Genes: ERR1022440.contigs.RAST.CDS.356

144. Lysophospholipase L2 (2-acylglycerophosphoglycerol, n-C18:0), EC 3.1.1.5
   2-Acyl-sn-glycero-3-phosphoglycerol (n-C18:0) + Water → Glycerophosphoglycerol + proton + octadecanoate (n-C18:0)  (cytosol)
   Genes: ERR1022440.contigs.RAST.CDS.356

145. Lysophospholipase L2 (2-acylglycerophosphoglycerol, n-C18:1), EC 3.1.1.5
   2-Acyl-sn-glycero-3-phosphoglycerol (n-C18:1) + Water → Glycerophosphoglycerol + proton + octadecenoate (n-C18:1)  (cytosol)
   Genes: ERR1022440.contigs.RAST.CDS.356

Genes: ERR1022440.contigs.RAST.CDS.2802, ERR1022440.contigs.RAST.CDS.1830, ERR1022440.contigs.RAST.CDS.647, ERR1022440.contigs.RAST.CDS.2969, ERR1022440.contigs.RAST.CDS.1646, ERR1022440.contigs.RAST.CDS.953, ERR1022440.contigs.RAST.CDS.1722, ERR1022440.contigs.RAST.CDS.952, ERR1022440.contigs.RAST.CDS.2389, ERR1022440.contigs.RAST.CDS.356, ERR1022440.contigs.RAST.CDS.2455